Phospholipid Biosynthesis CL(14:0/16:0/16:1(9Z)/14:0) (SMP0604483)

Organism: Escherichia coli W
Category: Metabolite Pathway / Metabolic

Description
Phospholipids are membrane components in E. coli. The major phospholipids of E. coli are phosphatidylethanolamine, phosphatidylglycerol, and cardiolipin. All phospholipids contain sn-glycerol-3-phosphate esterified with fatty acids at the sn-1 and sn-2 positions. The reaction starts from a glycerone phosphate (dihydroxyacetone phosphate) produced in glycolysis. The glycerone phosphate is transformed into an sn-glycerol 3-phosphate (glycerol 3 phosphate) by NADPH-driven glycerol-3-phosphate dehydrogenase. sn-Glycerol 3-phosphate is transformed to a 1-acyl-sn-glycerol 3-phosphate (lysophosphatidic acid). This can be achieved by an sn-glycerol-3-phosphate acyltransferase that interacts either with a long-chain acyl-CoA or with an acyl-[acp]. The 1-acyl-sn-glycerol 3-phosphate is transformed into a 1,2-diacyl-sn-glycerol 3-phosphate (phosphatidic acid) through a 1-acylglycerol-3-phosphate O-acyltransferase. This compound is then converted into a CPD-diacylglycerol through a CTP phosphatidate cytididyltransferase. CPD-diacylglycerol can be transformed either into an L-1-phosphatidylserine or an L-1-phosphatidylglycerol-phosphate through a phosphatidylserine synthase or a phosphatidylglycerophosphate synthase, respectively. The L-1-phosphatidylserine transforms into L-1-phosphatidylethanolamine through a phosphatidylserine decarboxylase. On the other hand, L-1-phosphatidylglycerol-phosphate gets transformed into an L-1-phosphatidyl-glycerol through a phosphatidylglycerophosphatase. These 2 products combine to produce a cardiolipin and an ethanolamine. The L-1 phosphatidyl-glycerol can also interact with cardiolipin synthase resulting in a glycerol and a cardiolipin.

References
PMID 8041620, PMID 9278503, PMID 16738553, PMID 10074094, PMID 6251087, PMID 6997313, PMID 1557036, PMID 2995358, PMID 2002065, PMID 9205837, PMID 3042771, PMID 7610040, PMID 3003065, PMID 8195097, PMID 9097040, PMID 2846511, PMID 8940025